Pyrimidine metabolism in Anaplasma centrale str. Israel
Subsystem of KBase model GCF_000024505.1, a genome-scale metabolic model of Anaplasma centrale str. Israel. It holds 26 reactions and 21 genes.
The model file names no subsystems; reactions are grouped by the subsystem or pathway that their identifiers have in BiGG, VMH, KEGG or MetaCyc, so a group may be only a fragment of its pathway.

1. ATP:CMP phosphotransferase (rxn00364_c0), EC 2.7.4.14, 2.7.4.25
   ATP + CMP + H+ <-> ADP + CDP  (cytosol)
   Genes: ACIS_RS01785

2. 2'-Deoxycytidine diphosphate:oxidized-thioredoxin 2'-oxidoreductase (rxn06076_c0), EC 1.17.4.1
   CDP + trdrd -> H2O + dCDP + trdox  (cytosol)
   Genes: ACIS_RS03435 or ACIS_RS02040

3. ATP:dCDP phosphotransferase (rxn01673_c0), EC 2.7.4.6
   ATP + dCDP <-> ADP + dCTP  (cytosol)
   Genes: ACIS_RS01000

4. dCTP aminohydrolase (rxn01672_c0), EC 3.5.4.13
   H2O + H+ + dCTP -> NH3 + dUTP  (cytosol)
   Genes: ACIS_RS04705

5. ATP:dUDP phosphotransferase (rxn01678_c0), EC 2.7.4.6
   ATP + dUDP <-> ADP + dUTP  (cytosol)
   Genes: ACIS_RS01000

6. dUTP nucleotidohydrolase (rxn01519_c0), EC 3.6.1.19, 3.6.1.23
   H2O + dUTP -> PPi + 2 H+ + dUMP  (cytosol)
   Genes: ACIS_RS02255

7. 2'-Deoxyuridine 5'-monophosphate phosphohydrolase (rxn01521_c0), EC 3.1.3.5
   H2O + dUMP -> Phosphate + Deoxyuridine  (cytosol)
   Genes: ACIS_RS03550

8. 5,10-Methylenetetrahydrofolate:dUMP C-methyltransferase (rxn01520_c0), EC 2.1.1.45
   5-10-Methylenetetrahydrofolate + dUMP -> dTMP + Dihydrofolate  (cytosol)

9. ATP:dTMP phosphotransferase (rxn01513_c0), EC 2.7.4.12, 2.7.4.13, 2.7.4.9
   ATP + H+ + dTMP <-> ADP + dTDP  (cytosol)
   Genes: ACIS_RS04840

10. ATP:dTDP phosphotransferase (rxn01512_c0), EC 2.7.4.6
   ATP + dTDP <-> ADP + TTP  (cytosol)
   Genes: ACIS_RS01000

11. ATP:dCMP phosphotransferase (rxn01219_c0), EC 2.7.4.14, 2.7.4.25
   ATP + H+ + dCMP <-> ADP + dCDP  (cytosol)
   Genes: ACIS_RS01785

12. NADPH:oxidized-thioredoxin oxidoreductase (rxn05289_c0), EC 1.6.4.5, 1.8.1.9
   NADPH + H+ + trdox <-> NADP + trdrd  (cytosol)
   Genes: ACIS_RS03325 and ACIS_RS02920

13. 2'-Deoxyuridine 5'-diphosphate:oxidized-thioredoxin 2'-oxidoreductase (rxn06075_c0), EC 1.17.4.1
   UDP + trdrd -> H2O + dUDP + trdox  (cytosol)
   Genes: ACIS_RS03435 or ACIS_RS02040

14. ATP:CDP phosphotransferase (rxn00409_c0), EC 2.7.4.6
   ATP + CDP <-> ADP + CTP  (cytosol)
   Genes: ACIS_RS01000

15. UTP:ammonia ligase(ADP-forming) (rxn00410_c0), EC 6.3.4.2
   ATP + NH3 + UTP <-> ADP + Phosphate + CTP + 2 H+  (cytosol)
   Genes: ACIS_RS00070

16. CTP aminohydrolase (rxn00407_c0), EC 3.5.4.13
   H2O + CTP + H+ -> NH3 + UTP  (cytosol)
   Genes: ACIS_RS04705

17. UTP:L-glutamine amido-ligase (ADP-forming) (rxn00412_c0), EC 6.3.4.2
   H2O + ATP + L-Glutamine + UTP -> ADP + Phosphate + L-Glutamate + CTP + 2 H+  (cytosol)
   Genes: ACIS_RS00070

18. ATP:UDP phosphotransferase (rxn00117_c0), EC 2.7.4.6
   ATP + UDP <-> ADP + UTP  (cytosol)
   Genes: ACIS_RS01000

19. Orotidine-5'-phosphate:diphosphate phospho-alpha-D-ribosyl-transferase (rxn01362_c0), EC 2.4.2.10
   PRPP + Orotate -> PPi + H+ + Orotidylic acid  (cytosol)
   Genes: ACIS_RS04970

20. orotidine-5'-phosphate carboxy-lyase (UMP-forming) (rxn00710_c0), EC 4.1.1.23
   H+ + Orotidylic acid -> CO2 + UMP  (cytosol)
   Genes: ACIS_RS03560

21. ATP:UMP phosphotransferase (rxn00119_c0), EC 2.7.4.14, 2.7.4.22, 2.7.4.4
   ATP + H+ + UMP -> ADP + UDP  (cytosol)

22. (S)-Dihydroorotate amidohydrolase (rxn01465_c0), EC 3.5.2.3
   H2O + S-Dihydroorotate <-> H+ + N-Carbamoyl-L-aspartate  (cytosol)
   Genes: ACIS_RS01675

23. ITP:cytidine 5'-phosphotransferase (rxn00707_c0), EC 2.7.1.48
   ITP + Cytidine <-> CMP + H+ + IDP  (cytosol)
   Genes: ACIS_RS01785

24. uracil hydro-lyase (adding D-ribose 5-phosphate;pseudouridine-5'-phosphate-forming) (rxn00776_c0), EC 3.2.-.-, 4.2.1.70
   Uracil + ribose-5-phosphate -> H2O + Pseudouridine 5'-phosphate  (cytosol)
   Genes: (ACIS_RS02690 and ACIS_RS03270) or (ACIS_RS02165 and ACIS_RS03470)

25. hydrogen-carbonate:L-glutamine amido-ligase (ADP-forming, carbamate-phosphorylating) (rxn00414_c0), EC 6.3.5.5
   H2O + 2 ATP + L-Glutamine + H2CO3 -> 2 ADP + Phosphate + L-Glutamate + 2 H+ + Carbamoylphosphate  (cytosol)
   Genes: ACIS_RS01695 and ACIS_RS02265

26. Carbamoyl-phosphate:L-aspartate carbamoyltransferase (rxn01018_c0), EC 2.1.3.2
   L-Aspartate + Carbamoylphosphate -> Phosphate + H+ + N-Carbamoyl-L-aspartate  (cytosol)
   Genes: ACIS_RS02685